A KEGG organism pathway
Organism: Clostridium saccharoperbutylacetonicum (Prokaryotes > Bacteria > Clostridia > Clostridium)
Genes are placed on KEGG's reference pathway by orthology. The organism may not use every step.

Reaction sequence 1
1. alpha-D-Glucose => alpha-D-Glucose 6-phosphate. ATP + alpha-D-Glucose <=> ADP + alpha-D-Glucose 6-phosphate (R01786, EC 2.7.1.2). Catalysed by glucokinase: glcK1 (Cspa_c40960), glcK2 (Cspa_c43050), glcK3 (Cspa_c52690), glcK4 (Cspa_c55570).
2. alpha-D-Glucose 6-phosphate <=> D-Fructose 6-phosphate (R13199, EC 5.3.1.9). Catalysed by glucose-6-phosphate isomerase: pgi (Cspa_c04520).
3. D-Fructose 6-phosphate => D-Fructose 1,6-bisphosphate. ATP + D-Fructose 6-phosphate <=> ADP + D-Fructose 1,6-bisphosphate (R00756, EC 2.7.1.11). Catalysed by 6-phosphofructokinase 1: pfkA2 (Cspa_c55060); ATP-dependent phosphofructokinase / diphosphate-dependent phosphofructokinase: pfkA1 (Cspa_c10840), pfp (Cspa_c51240).
4. D-Fructose 1,6-bisphosphate <=> Glycerone phosphate + D-Glyceraldehyde 3-phosphate (R01068, EC 4.1.2.13). Catalysed by fructose-bisphosphate aldolase, class II: fba1 (Cspa_c33140), fba2 (Cspa_c39950), iolJ (Cspa_c39960).
5. Glycerone phosphate <=> D-Glyceraldehyde 3-phosphate. D-Glyceraldehyde 3-phosphate <=> Glycerone phosphate (R01015, EC 5.3.1.1). Catalysed by triosephosphate isomerase (TIM): tpiA (Cspa_c51100).
6. D-Glyceraldehyde 3-phosphate <=> 3-Phospho-D-glyceroyl phosphate. D-Glyceraldehyde 3-phosphate + Orthophosphate + NAD+ <=> 3-Phospho-D-glyceroyl phosphate + NADH + H+ (R01061, EC 1.2.1.12). Catalysed by glyceraldehyde 3-phosphate dehydrogenase (phosphorylating): gap (Cspa_c51120).
7. 3-Phospho-D-glyceroyl phosphate <=> 3-Phospho-D-glycerate. ATP + 3-Phospho-D-glycerate <=> ADP + 3-Phospho-D-glyceroyl phosphate (R01512, EC 2.7.2.3). Catalysed by phosphoglycerate kinase: pgk (Cspa_c51110).
8. 3-Phospho-D-glycerate <=> 2-Phospho-D-glycerate. 2-Phospho-D-glycerate <=> 3-Phospho-D-glycerate (R01518, EC 5.4.2.11, 5.4.2.12). Catalysed by 2,3-bisphosphoglycerate-dependent phosphoglycerate mutase: gpmA2 (Cspa_c42660); 2,3-bisphosphoglycerate-independent phosphoglycerate mutase: gpmI (Cspa_c51090).
9. 2-Phospho-D-glycerate <=> Phosphoenolpyruvate. 2-Phospho-D-glycerate <=> Phosphoenolpyruvate + H2O (R00658, EC 4.2.1.11). Catalysed by enolase 1/2/3: eno1 (Cspa_c43930), eno2 (Cspa_c51060).
10. Phosphoenolpyruvate => Pyruvate. ATP + Pyruvate <=> ADP + Phosphoenolpyruvate (R00200, EC 2.7.1.40). Catalysed by pyruvate kinase: pyk1 (Cspa_c43970), pykF (Cspa_c52440), pyk2 (Cspa_c55050).

Reaction sequence 2
1. D-Fructose 6-phosphate + D-Glyceraldehyde 3-phosphate <=> D-Erythrose 4-phosphate + D-Xylulose 5-phosphate (R01067, EC 2.2.1.1). Catalysed by transketolase: tkt1 (Cspa_c23580), Cspa_c43450, Cspa_c43460, tkt2 (Cspa_c46720), tkt3 (Cspa_c46850), Cspa_c48330, Cspa_c48340, tktB (Cspa_c55240), tktA (Cspa_c55250).
2. D-Erythrose 4-phosphate + D-Fructose 6-phosphate <=> Sedoheptulose 7-phosphate + D-Glyceraldehyde 3-phosphate. Sedoheptulose 7-phosphate + D-Glyceraldehyde 3-phosphate <=> D-Erythrose 4-phosphate + D-Fructose 6-phosphate (R08575, EC 2.2.1.2). Catalysed by transaldolase: Cspa_c23570, Cspa_c43440, tal (Cspa_c46740), Cspa_c46910.
3. Sedoheptulose 7-phosphate + D-Glyceraldehyde 3-phosphate <=> D-Ribose 5-phosphate + D-Xylulose 5-phosphate (R01641, EC 2.2.1.1). Catalysed by transketolase: tkt1, Cspa_c43450, Cspa_c43460, tkt2, tkt3, Cspa_c48330, Cspa_c48340, tktB, tktA.
4. D-Xylulose 5-phosphate <=> D-Ribulose 5-phosphate. D-Ribulose 5-phosphate <=> D-Xylulose 5-phosphate (R01529, EC 5.1.3.1). Catalysed by ribulose-phosphate 3-epimerase: rpe (Cspa_c12900).
5. D-Ribulose 5-phosphate <=> D-Ribose 5-phosphate. D-Ribose 5-phosphate <=> D-Ribulose 5-phosphate (R01056, EC 5.3.1.6). Catalysed by ribose 5-phosphate isomerase A: rpiA1 (Cspa_c30010), rpiA2 (Cspa_c34030); ribose 5-phosphate isomerase B: Cspa_c06140.

Reaction sequence 3
1. D-Ribulose 5-phosphate + Formaldehyde <=> D-arabino-Hex-3-ulose 6-phosphate (R05338, EC 4.1.2.43). Catalysed by 3-hexulose-6-phosphate synthase: Cspa_c49610.
2. D-arabino-Hex-3-ulose 6-phosphate <=> D-Fructose 6-phosphate (R05339, EC 5.3.1.27). Catalysed by 6-phospho-3-hexuloisomerase: Cspa_c49600.
3. D-Fructose 6-phosphate => D-Fructose 1,6-bisphosphate. Reaction R00756 (pfkA2, pfkA1, pfp), as in step 3 of reaction sequence 1.
4. D-Fructose 1,6-bisphosphate <=> D-Glyceraldehyde 3-phosphate. Reaction R01068 (fba1, fba2, iolJ), as in step 4 of reaction sequence 1.

Reaction sequence 4
1. 3-Phospho-D-glycerate => 3-Phosphonooxypyruvate. 3-Phospho-D-glycerate + NAD+ <=> 3-Phosphonooxypyruvate + NADH + H+ (R01513, EC 1.1.1.95). Catalysed by D-3-phosphoglycerate dehydrogenase / 2-oxoglutarate reductase: gyaR (Cspa_c47580), serA1 (Cspa_c49980), serA2 (Cspa_c56090).
2. 3-Phosphonooxypyruvate => O-Phospho-L-serine. O-Phospho-L-serine + 2-Oxoglutarate <=> 3-Phosphonooxypyruvate + L-Glutamate (R04173, EC 2.6.1.52). Catalysed by phosphoserine aminotransferase: serC (Cspa_c00890).
3. O-Phospho-L-serine => L-Serine. O-Phospho-L-serine + H2O <=> L-Serine + Orthophosphate (R00582, EC 3.1.3.3). Catalysed by phosphoserine phosphatase: pspA (Cspa_c27790).

Reaction sequence 5
1. L-Serine => O-Acetyl-L-serine. L-Serine + Acetyl-CoA <=> O-Acetyl-L-serine + CoA (R00586, EC 2.3.1.30). Catalysed by serine O-acetyltransferase: cysE (Cspa_c51300).
2. O-Acetyl-L-serine + Hydrogen sulfide => L-Cysteine. O-Acetyl-L-serine + Hydrogen sulfide <=> L-Cysteine + Acetate (R00897, EC 2.5.1.47). Catalysed by cysteine synthase: cysK1 (Cspa_c13860), mccA (Cspa_c14330), Cspa_c17650, cysK2 (Cspa_c46380), cysK3 (Cspa_c51310).

Reaction sequence 6
1. Acetyl-CoA <=> Acetyl phosphate. Acetyl-CoA + Orthophosphate <=> CoA + Acetyl phosphate (R00230, EC 2.3.1.8). Catalysed by phosphate acetyltransferase: pta (Cspa_c13010).
2. Acetyl phosphate <=> Acetate. ATP + Acetate <=> ADP + Acetyl phosphate (R00315, EC 2.7.2.1). Catalysed by acetate kinase: ackA1 (Cspa_c13020), ackA2 (Cspa_c30040).

Reaction sequence 7 (genes listed for only part of it)
1. D-Gluconic acid => 2-Dehydro-3-deoxy-D-gluconate. Reaction R01538. No gene is listed for this step.
2. 2-Dehydro-3-deoxy-D-gluconate => 2-Dehydro-3-deoxy-6-phospho-D-gluconate. ATP + 2-Dehydro-3-deoxy-D-gluconate <=> ADP + 2-Dehydro-3-deoxy-6-phospho-D-gluconate (R01541, EC 2.7.1.45). Catalysed by 2-dehydro-3-deoxygluconokinase: kdgK1 (Cspa_c06710), kdgK2 (Cspa_c28710).
3. 2-Dehydro-3-deoxy-6-phospho-D-gluconate <=> D-Glyceraldehyde 3-phosphate + Pyruvate (R05605, EC 4.1.2.14). Catalysed by 2-dehydro-3-deoxyphosphogluconate aldolase / (4S)-4-hydroxy-2-oxoglutarate aldolase: kdgA1 (Cspa_c06720), kdgA2 (Cspa_c33430), Cspa_c50040.
4. D-Glyceraldehyde 3-phosphate <=> 3-Phospho-D-glyceroyl phosphate. Reaction R01061 (gap), as in step 6 of reaction sequence 1.
5. 3-Phospho-D-glyceroyl phosphate <=> 3-Phospho-D-glycerate. Reaction R01512 (pgk), as in step 7 of reaction sequence 1.

Reaction sequence 8 (genes listed for only part of it)
1. Oxaloacetate + Acetyl-CoA <=> Citrate. Reaction R00351. No gene is listed for this step.
2. Citrate => Isocitrate. Citrate <=> cis-Aconitate + H2O (R01325, EC 4.2.1.3). Catalysed by aconitate hydratase A / 2-methylisocitrate dehydratase: leuC1 (Cspa_c00810). Then: Isocitrate <=> cis-Aconitate + H2O (R01900, EC 4.2.1.3). Catalysed by aconitate hydratase A / 2-methylisocitrate dehydratase: leuC1. Alternatively: Citrate <=> Isocitrate (R01324, EC 4.2.1.3). Catalysed by aconitate hydratase A / 2-methylisocitrate dehydratase: leuC1.
3. Isocitrate => 2-Oxoglutarate. Isocitrate + NADP+ <=> Oxalosuccinate + NADPH + H+ (R01899, EC 1.1.1.42). Catalysed by isocitrate dehydrogenase: icd (Cspa_c44110). Then: Oxalosuccinate <=> 2-Oxoglutarate + CO2 (R00268, EC 1.1.1.42). Catalysed by isocitrate dehydrogenase: icd. Alternatively: Isocitrate + NADP+ <=> 2-Oxoglutarate + CO2 + NADPH + H+ (R00267, EC 1.1.1.42). Catalysed by isocitrate dehydrogenase: icd.

Further reactions
Acetyl-CoA => Malonyl-CoA. ATP + Acetyl-CoA + HCO3- <=> ADP + Orthophosphate + Malonyl-CoA (R00742, EC 6.4.1.2). Catalysed by acetyl-CoA carboxylase, biotin carboxylase subunit: accC1 (Cspa_c11690), accC2 (Cspa_c29310); acetyl-CoA carboxylase carboxyl transferase subunit alpha: accA1 (Cspa_c11710), accA2 (Cspa_c29330); acetyl-CoA carboxylase carboxyl transferase subunit beta: accD1 (Cspa_c11700), accD2 (Cspa_c29320); acetyl-CoA carboxylase biotin carboxyl carrier protein: accB1 (Cspa_c11670), accB2 (Cspa_c29300).
Fumarate <=> (S)-Malate. (S)-Malate <=> Fumarate + H2O (R01082, EC 4.2.1.2). Catalysed by fumarate hydratase subunit alpha: fumA (Cspa_c02260); fumarate hydratase subunit beta: fumB (Cspa_c02270).
Crotonoyl-CoA <=> (S)-3-Hydroxybutanoyl-CoA. (S)-3-Hydroxybutanoyl-CoA <=> Crotonoyl-CoA + H2O (R03026, EC 4.2.1.150). Catalysed by short-chain-enoyl-CoA hydratase: crt (Cspa_c04330).
Acetoacetyl-CoA <=> Acetyl-CoA. 2 Acetyl-CoA <=> CoA + Acetoacetyl-CoA (R00238, EC 2.3.1.9). Catalysed by acetyl-CoA C-acetyltransferase: thlA1 (Cspa_c06180), thlA2 (Cspa_c17310), thlA3 (Cspa_c20520), thlA4 (Cspa_c20890), Cspa_c50320.
Acetyl-CoA <=> Pyruvate. 2 Reduced ferredoxin + Acetyl-CoA + CO2 + 2 H+ <=> 2 Oxidized ferredoxin + Pyruvate + CoA (R01196, EC 1.2.7.1, 1.2.7.11). Catalysed by 2-oxoglutarate/2-oxoacid ferredoxin oxidoreductase subunit alpha: korA (Cspa_c35070); 2-oxoglutarate/2-oxoacid ferredoxin oxidoreductase subunit beta: korB (Cspa_c35080); pyruvate-ferredoxin/flavodoxin oxidoreductase: nifJ1 (Cspa_c33280), nifJ2 (Cspa_c45990).
(R)-3-Hydroxybutanoyl-CoA <=> Crotonoyl-CoA. (R)-3-Hydroxybutanoyl-CoA <=> Crotonoyl-CoA + H2O (R03027, EC 4.2.1.55). Catalysed by 3-hydroxybutyryl-CoA dehydratase: Cspa_c20870, Cspa_c50200.
Crotonoyl-CoA => (2S)-Ethylmalonyl-CoA. (2S)-Ethylmalonyl-CoA + NADP+ <=> Crotonoyl-CoA + CO2 + NADPH + H+ (R09291, EC 1.3.1.85). Catalysed by crotonyl-CoA carboxylase/reductase: ccr (Cspa_c03820).
D-Erythrose 4-phosphate + Glycerone phosphate => Sedoheptulose 1,7-bisphosphate. Sedoheptulose 1,7-bisphosphate <=> Glycerone phosphate + D-Erythrose 4-phosphate (R01829, EC 4.1.2.13). Catalysed by fructose-bisphosphate aldolase, class II: fba1, fba2, iolJ.
Acetyl-CoA <=> Pyruvate. Pyruvate + CoA + Oxidized flavodoxin <=> Acetyl-CoA + CO2 + Reduced flavodoxin (R10866, EC 1.2.8.1). Catalysed by pyruvate-ferredoxin/flavodoxin oxidoreductase: nifJ1, nifJ2.
Pyruvate => Phosphoenolpyruvate. ATP + Pyruvate + Orthophosphate <=> AMP + Phosphoenolpyruvate + Diphosphate (R00206, EC 2.7.9.1). Catalysed by pyruvate, orthophosphate dikinase: ppdK (Cspa_c09370).
Pyruvate => Oxaloacetate. ATP + Pyruvate + HCO3- <=> ADP + Orthophosphate + Oxaloacetate (R00344, EC 6.4.1.1). Catalysed by pyruvate carboxylase: pyc (Cspa_c56330).
Succinyl-CoA <=> 2-Oxoglutarate. 2 Reduced ferredoxin + Succinyl-CoA + CO2 + 2 H+ <=> 2 Oxidized ferredoxin + 2-Oxoglutarate + CoA (R01197, EC 1.2.7.11, 1.2.7.3). Catalysed by 2-oxoglutarate/2-oxoacid ferredoxin oxidoreductase subunit alpha: korA; 2-oxoglutarate/2-oxoacid ferredoxin oxidoreductase subunit beta: korB.
Glycine => L-Serine. 5,10-Methylenetetrahydrofolate + Glycine + H2O <=> Tetrahydrofolate + L-Serine (R00945, EC 2.1.2.1). Catalysed by glycine hydroxymethyltransferase: glyA (Cspa_c28090).
Hydroxypyruvate => D-Glycerate. D-Glycerate + NAD+ <=> Hydroxypyruvate + NADH + H+ (R01388, EC 1.1.1.29). Catalysed by glycerate dehydrogenase: hprA (Cspa_c49930).
D-Glucono-1,5-lactone 6-phosphate => 6-Phospho-D-gluconate. D-Glucono-1,5-lactone 6-phosphate + H2O <=> 6-Phospho-D-gluconate (R02035, EC 3.1.1.31). Catalysed by 6-phosphogluconolactonase: pgl1 (Cspa_c14790), pgl2 (Cspa_c49320).
(S)-Malate <=> Pyruvate. (S)-Malate + NAD+ <=> Pyruvate + CO2 + NADH + H+ (R00214, EC 1.1.1.38). Catalysed by malate dehydrogenase (oxaloacetate-decarboxylating): Cspa_c36040, Cspa_c37320, Cspa_c44220, maeB (Cspa_c50420), Cspa_c58130.
CO2 <=> CO. CO + H2O + 2 Oxidized ferredoxin <=> CO2 + 2 Reduced ferredoxin + 2 H+ (R07157, EC 1.2.7.4). Catalysed by anaerobic carbon-monoxide dehydrogenase iron sulfur subunit: Cspa_c21130, Cspa_c30140; anaerobic carbon-monoxide dehydrogenase catalytic subunit: cooS1 (Cspa_c16740), cooS2 (Cspa_c21120), cooS3 (Cspa_c57670).
Formate + Tetrahydrofolate => 10-Formyltetrahydrofolate. Tetrahydrofolate + Formate + ATP <=> ADP + Orthophosphate + 10-Formyltetrahydrofolate (R00943, EC 6.3.4.3). Catalysed by formate--tetrahydrofolate ligase: fhs (Cspa_c01300).
10-Formyltetrahydrofolate => 5,10-Methenyltetrahydrofolate. 5,10-Methenyltetrahydrofolate + H2O <=> 10-Formyltetrahydrofolate + H+ (R01655, EC 3.5.4.9). Catalysed by methylenetetrahydrofolate dehydrogenase (NADP+) / methenyltetrahydrofolate cyclohydrolase: folD1 (Cspa_c27440); methenyltetrahydrofolate cyclohydrolase: fchA (Cspa_c10750).
5,10-Methenyltetrahydrofolate => 5,10-Methylenetetrahydrofolate. 5,10-Methylenetetrahydrofolate + NADP+ <=> 5,10-Methenyltetrahydrofolate + NADPH (R01220, EC 1.5.1.5). Catalysed by methylenetetrahydrofolate dehydrogenase (NADP+) / methenyltetrahydrofolate cyclohydrolase: folD1.
Propanoyl-CoA => Propenoyl-CoA. Electron-transferring flavoprotein + Propanoyl-CoA <=> Reduced electron-transferring flavoprotein + Propenoyl-CoA (R04432, EC 1.3.8.1). Catalysed by butyryl-CoA dehydrogenase: bcd1 (Cspa_c04340), bcd3 (Cspa_c20900).
Oxaloacetate => Phosphoenolpyruvate. ATP + Oxaloacetate <=> ADP + Phosphoenolpyruvate + CO2 (R00341, EC 4.1.1.49). Catalysed by phosphoenolpyruvate carboxykinase (ATP): pckA1 (Cspa_c37340), pckA2 (Cspa_c44250).
D-Ribose 5-phosphate <=> 5-Phospho-alpha-D-ribose 1-diphosphate. ATP + D-Ribose 5-phosphate <=> AMP + 5-Phospho-alpha-D-ribose 1-diphosphate (R01049, EC 2.7.6.1). Catalysed by ribose-phosphate pyrophosphokinase: prs1 (Cspa_c01050), prs2 (Cspa_c24710), Cspa_c31750.
(Z)-But-2-ene-1,2,3-tricarboxylate <=> (2S,3R)-3-Hydroxybutane-1,2,3-tricarboxylate. (2S,3R)-3-Hydroxybutane-1,2,3-tricarboxylate <=> (Z)-But-2-ene-1,2,3-tricarboxylate + H2O (R04425, EC 4.2.1.99). Catalysed by aconitate hydratase A / 2-methylisocitrate dehydratase: leuC1.
Succinate semialdehyde <=> 4-Hydroxybutanoic acid. 4-Hydroxybutanoic acid + NAD+ <=> Succinate semialdehyde + NADH + H+ (R01644, EC 1.1.1.61). Catalysed by 4-hydroxybutyrate dehydrogenase: Cspa_c29410.
Butanoyl-CoA => Crotonoyl-CoA. Butanoyl-CoA + FAD <=> FADH2 + Crotonoyl-CoA (R01175, EC 1.3.8.1). Catalysed by butyryl-CoA dehydrogenase: bcd1, bcd3.
(S)-3-Hydroxybutanoyl-CoA <=> Acetoacetyl-CoA. (S)-3-Hydroxybutanoyl-CoA + NADP+ <=> Acetoacetyl-CoA + NADPH + H+ (R01976, EC 1.1.1.157). Catalysed by 3-hydroxybutyryl-CoA dehydrogenase: hbd1 (Cspa_c04370), hbd2 (Cspa_c20880), hbd3 (Cspa_c22690).
D-Glyceraldehyde 3-phosphate => 3-Phospho-D-glycerate. D-Glyceraldehyde 3-phosphate + NADP+ + H2O <=> 3-Phospho-D-glycerate + NADPH + H+ (R01058, EC 1.2.1.9). Catalysed by glyceraldehyde-3-phosphate dehydrogenase (NADP+): gapN (Cspa_c32270).
alpha-D-Glucose 6-phosphate <=> beta-D-Fructose 6-phosphate (R02740, EC 5.3.1.9). Catalysed by glucose-6-phosphate isomerase: pgi.
L-Serine => Ammonia + Pyruvate. L-Serine <=> Pyruvate + Ammonia (R00220, EC 4.3.1.17, 4.3.1.19). Catalysed by L-serine dehydratase: sdaAB (Cspa_c08310), sdaAA (Cspa_c08320); threonine dehydratase: ilvA (Cspa_c26050).

This pathway is Carbon metabolism - Clostridium saccharoperbutylacetonicum.
KEGG pathway csr01200
Class: Pathway map

Modules complete in this genome
Serine biosynthesis, glycerate-3P => serine (M00020)
Cysteine biosynthesis, serine => cysteine (M00021)
Formaldehyde assimilation, ribulose monophosphate pathway (M00345)
Glycolysis, core module involving three-carbon compounds (M00002)
PRPP biosynthesis, ribose-5P => PRPP (M00005)
Glycolysis (Embden-Meyerhof pathway), glucose => pyruvate (M00001)
Pentose phosphate pathway, non-oxidative phase, fructose-6P => ribose-5P (M00007)
Phosphate acetyltransferase-acetate kinase pathway, acetyl-CoA => acetate (M00579)
Pentose phosphate pathway, archaea, fructose-6P => ribose-5P (M00580)
Pyruvate oxidation, pyruvate => acetyl-CoA (M00307)
